Path2Models BMID000000141360: Lysine biosynthesis
Organism: Flavobacterium columnare (strain ATCC 49512 / CIP 103533 / TG 44/87)
16 reactions and 27 genes.
The model assigns no subsystems; reactions are grouped by the KEGG pathway of their KEGG reaction, so a group may be only a fragment of its pathway. Arrows are two-way because the pipeline did not curate directions.

- ATP + L-aspartate(1-) <=> 4-phosphonato-L-aspartic acid(2-) + ADP in the intracellular. ATP:L-aspartate 4-phosphotransferase (EC 2.7.2.4), encoded by FCOL_03970 or FCOL_04335 or MetaCyc_GHZN_810_MONOMER or MetaCyc_GHZN_877_MONOMER.
- H(+) + 4-phosphonato-L-aspartic acid(2-) + NADPH <=> L-aspartate 4-semialdehyde + NADP(+) + phosphate in the intracellular. L-Aspartate-4-semialdehyde:NADP+ oxidoreductase (phosphorylating) (EC 1.2.1.11), encoded by FCOL_01265 or MetaCyc_GHZN_260_MONOMER.
- H(+) + NADH(2-) + L-aspartate 4-semialdehyde <=> L-homoserine zwitterion + NAD(+) in the intracellular. L-Homoserine:NAD+ oxidoreductase (EC 1.1.1.3), encoded by FCOL_03970.
- H(+) + L-aspartate 4-semialdehyde + NADPH <=> L-homoserine zwitterion + NADP(+) in the intracellular. L-homoserine:NADP+ oxidoreductase (EC 1.1.1.3), encoded by FCOL_03970 or MetaCyc_GHZN_810_MONOMER.
- H(+) + NADPH + (S)-2,3-dihydrodipicolinate <=> (S)-2,3,4,5-tetrahydrodipicolinate(2-) + NADP(+) in the intracellular. 2,3,4,5-Tetrahydrodipicolinate:NADP+ oxidoreductase (EC 1.3.1.26), encoded by FCOL_12240.
- H2O + L-saccharopine + NADP(+) <=> H(+) + allysine zwitterion + NADPH + L-glutamate in the intracellular. N6-(L-1,3-Dicarboxypropyl)-L-lysine:NADP+ oxidoreductase (EC 1.5.1.10, 1.5.1.9), encoded by MetaCyc_GHZN_1839_MONOMER.
- L-2-succinylamino-6-oxoheptanedioate(3-) + L-glutamate <=> N-(3-carboxylatopropionyl)-LL-2,6-diaminopimelate(2-) + 2-oxoglutarate in the intracellular. N-Succinyl-L-2,6-diaminoheptanedioate:2-oxoglutarate amino-transferase (EC 2.6.1.17), encoded by MetaCyc_GHZN_1455_MONOMER.
- succinate(2-) + (2S,6S)-2,6-diaminopimelic acid dizwitterion <=> N-(3-carboxylatopropionyl)-LL-2,6-diaminopimelate(2-) + H2O in the intracellular. N-Succinyl-LL-2,6-diaminoheptanedioate amidohydrolase (EC 3.5.1.18), encoded by MetaCyc_GHZN_1760_MONOMER.
- H(+) + NADH(2-) + (S)-2,3-dihydrodipicolinate <=> (S)-2,3,4,5-tetrahydrodipicolinate(2-) + NAD(+) in the intracellular. 2,3,4,5-Tetrahydrodipicolinate:NAD+ oxidoreductase (EC 1.3.1.26), encoded by FCOL_12240.
- H2O + (S)-2,3,4,5-tetrahydrodipicolinate(2-) + succinyl-CoA(5-) <=> CoA + L-2-succinylamino-6-oxoheptanedioate(3-) in the intracellular. Succinyl-CoA:2,3,4,5-tetrahydropyridine-2,6-dicarboxylate N-succinyltransferase (EC 2.3.1.117), encoded by FCOL_06165.
- H(+) + H2O + (S)-2,3,4,5-tetrahydrodipicolinate(2-) <=> (S)-2-amino-6-oxopimelate in the intracellular. R04336 (EC 3.5.99.-), no gene assigned.
- pyruvate + L-aspartate 4-semialdehyde <=> H(+) + H2O + (4S)-4-hydroxy-2,3,4,5-tetrahydro-(2S)-dipicolinate in the intracellular. L-aspartate-4-semialdehyde hydro-lyase [adding pyruvate and cyclizing; (2S,4S)-4-hydroxy-2,3,4,5-tetrahydrodipicolinate-forming] (EC 4.3.3.-, 4.3.3.7), encoded by FCOL_07105 or FCOL_10765 or MetaCyc_GHZN_1433_MONOMER or MetaCyc_GHZN_2187_MONOMER.
- H(+) + UDP-N-acetylmuramoyl-L-alanyl-D-glutamyl-6-carboxy-L-lysyl-D-alanyl-D-alanine + ADP + phosphate <=> UDP-N-acetylmuramoyl-L-alanyl-D-gamma-glutamyl-meso-2,6-diaminoheptanedioate(4-) + ATP + D-alanyl-D-alanine in the intracellular. UDP-N-acetylmuramoyl-L-alanyl-D-glutamyl-meso-2,6-diaminoheptanedioate:D-alanyl-D-alanine ligase(ADP-forming) (EC 6.3.2.10, 6.3.2.15), encoded by FCOL_10900 or MetaCyc_GHZN_282_MONOMER or MetaCyc_GHZN_2214_MONOMER.
- H(+) + UDP-N-acetylmuramoyl-L-alanyl-D-gamma-glutamyl-meso-2,6-diaminoheptanedioate(4-) + ADP + phosphate <=> ATP + meso-2,6-diaminopimelic acid dizwitterion + UDP-N-acetylmuramoyl-L-alanyl-D-glutamate(4-) in the intracellular. UDP-N-acetylmuramoyl-L-alanyl-D-glutamate:(L)-meso-2,6-diaminoheptanedioate gamma-ligase (ADP-forming) (EC 6.3.2.13), encoded by FCOL_03855 or MetaCyc_GHZN_787_MONOMER.
- (2S,6S)-2,6-diaminopimelic acid dizwitterion <=> meso-2,6-diaminopimelic acid dizwitterion in the intracellular. LL-2,6-Diaminoheptanedioate 2-epimerase (EC 5.1.1.7), encoded by FCOL_04725 or MetaCyc_GHZN_959_MONOMER.
- H(+) + meso-2,6-diaminopimelic acid dizwitterion <=> CO(2) + L-lysinium(1+) in the intracellular. meso-2,6-diaminoheptanedioate carboxy-lyase (L-lysine-forming) (EC 4.1.1.20), encoded by FCOL_00940 or FCOL_12515 or MetaCyc_GHZN_69_MONOMER or MetaCyc_GHZN_192_MONOMER or MetaCyc_GHZN_2534_MONOMER.